Biosynthesis of secondary metabolites - Anguilla rostrata (American eel) (part 1 of 2)
KEGG pathway arot01110
Organism: Anguilla rostrata (American eel) (Eukaryotes > Animals > Fishes > other Teleostei)
Projected from a reference pathway through KEGG orthologs, so not all of it need apply to this organism.
Class: Pathway map

[Heme biosynthesis, animals and fungi, glycine => heme (module M00868, complete in this genome)]
1) Glycine <=> 5-Aminolevulinate. Succinyl-CoA + Glycine <=> 5-Aminolevulinate + CoA + CO2 (R00830, EC 2.3.1.37). Catalysed by 5-aminolevulinate synthase: alas2 (135234725), 135235119, alas1 (135238012).
2) 5-Aminolevulinate <=> Porphobilinogen. 2 5-Aminolevulinate <=> Porphobilinogen + 2 H2O (R00036, EC 4.2.1.24). Catalysed by porphobilinogen synthase: alad (135240067).
3) Porphobilinogen <=> Hydroxymethylbilane. 4 Porphobilinogen + H2O <=> Hydroxymethylbilane + 4 Ammonia (R00084, EC 2.5.1.61). Catalysed by hydroxymethylbilane synthase: 135235600, hmbsa (135263197).
4) Hydroxymethylbilane <=> Uroporphyrinogen III. Hydroxymethylbilane <=> Uroporphyrinogen III + H2O (R03165, EC 4.2.1.75). Catalysed by uroporphyrinogen-III synthase: uros (135247366).
5) Uroporphyrinogen III <=> Coproporphyrinogen III. Uroporphyrinogen III <=> Coproporphyrinogen III + 4 CO2 (R03197, EC 4.1.1.37). Catalysed by uroporphyrinogen decarboxylase: urod (135258304).
6) Coproporphyrinogen III <=> Protoporphyrinogen IX. Coproporphyrinogen III + Oxygen <=> Protoporphyrinogen IX + 2 CO2 + 2 H2O (R03220, EC 1.3.3.3). Catalysed by coproporphyrinogen III oxidase: cpox (135240587).
7) Protoporphyrinogen IX <=> Protoporphyrin. Protoporphyrinogen IX + 3 Oxygen <=> Protoporphyrin + 3 Hydrogen peroxide (R03222, EC 1.3.3.4). Catalysed by protoporphyrinogen/coproporphyrinogen III oxidase: ppox (135237736).
8) Protoporphyrin <=> Heme. Protoporphyrin + Fe2+ <=> Heme + 2 H+ (R00310, EC 4.98.1.1). Catalysed by protoporphyrin/coproporphyrin ferrochelatase: fech (135239635).

[C5 isoprenoid biosynthesis, mevalonate pathway (module M00095, complete in this genome)]
1) Acetyl-CoA <=> Acetoacetyl-CoA. 2 Acetyl-CoA <=> CoA + Acetoacetyl-CoA (R00238, EC 2.3.1.16, 2.3.1.9). Catalysed by acetyl-CoA C-acetyltransferase: acat2 (135257667), acat1 (135262760); acetyl-CoA acyltransferase 2: acaa2 (135264636); acetyl-CoA acyltransferase: hadhb (135258071); acetyl-CoA acyltransferase 1: acaa1 (135252683).
2) Acetoacetyl-CoA + Acetyl-CoA <=> (S)-3-Hydroxy-3-methylglutaryl-CoA. (S)-3-Hydroxy-3-methylglutaryl-CoA + CoA <=> Acetyl-CoA + H2O + Acetoacetyl-CoA (R01978, EC 2.3.3.10). Catalysed by hydroxymethylglutaryl-CoA synthase: hmgcs1 (135239178).
3) (S)-3-Hydroxy-3-methylglutaryl-CoA <=> (R)-Mevalonate. (R)-Mevalonate + CoA + 2 NADP+ <=> (S)-3-Hydroxy-3-methylglutaryl-CoA + 2 NADPH + 2 H+ (R02082, EC 1.1.1.34). Catalysed by hydroxymethylglutaryl-CoA reductase (NADPH): hmgcra (135233359), 135240136.
4) (R)-Mevalonate <=> (R)-5-Phosphomevalonate. ATP + (R)-Mevalonate <=> ADP + (R)-5-Phosphomevalonate (R02245, EC 2.7.1.36). Catalysed by mevalonate kinase: mvk (135264729).
5) (R)-5-Phosphomevalonate <=> (R)-5-Diphosphomevalonate. ATP + (R)-5-Phosphomevalonate <=> ADP + (R)-5-Diphosphomevalonate (R03245, EC 2.7.4.2). Catalysed by phosphomevalonate kinase: pmvk (135264660).
6) (R)-5-Diphosphomevalonate <=> Isopentenyl diphosphate. ATP + (R)-5-Diphosphomevalonate <=> ADP + Orthophosphate + Isopentenyl diphosphate + CO2 (R01121, EC 4.1.1.33). Catalysed by diphosphomevalonate decarboxylase: mvda (135242363).
7) Isopentenyl diphosphate <=> Dimethylallyl diphosphate (R01123, EC 5.3.3.2). Catalysed by isopentenyl-diphosphate Delta-isomerase: idi1 (135253257).

[C10-C20 isoprenoid biosynthesis, non-plant eukaryotes (module M00367, complete in this genome)]
1) Dimethylallyl diphosphate + Isopentenyl diphosphate <=> Geranyl diphosphate. Dimethylallyl diphosphate + Isopentenyl diphosphate <=> Diphosphate + Geranyl diphosphate (R01658, EC 2.5.1.1). Catalysed by farnesyl diphosphate synthase: fdps (135233128); geranylgeranyl diphosphate synthase, type III: ggps1 (135244641).
2) Geranyl diphosphate + Isopentenyl diphosphate <=> trans,trans-Farnesyl diphosphate. Geranyl diphosphate + Isopentenyl diphosphate <=> Diphosphate + trans,trans-Farnesyl diphosphate (R02003, EC 2.5.1.10). Catalysed by farnesyl diphosphate synthase: fdps; geranylgeranyl diphosphate synthase, type III: ggps1.
3) trans,trans-Farnesyl diphosphate + Isopentenyl diphosphate <=> Geranylgeranyl diphosphate. trans,trans-Farnesyl diphosphate + Isopentenyl diphosphate <=> Diphosphate + Geranylgeranyl diphosphate (R02061, EC 2.5.1.29). Catalysed by geranylgeranyl diphosphate synthase, type III: ggps1.

[Ergocalciferol biosynthesis, FPP => ergosterol/ergocalciferol (module M00102, partly present)]
1) trans,trans-Farnesyl diphosphate <=> Presqualene diphosphate. 2 trans,trans-Farnesyl diphosphate <=> Diphosphate + Presqualene diphosphate (R00702, EC 2.5.1.21). Catalysed by farnesyl-diphosphate farnesyltransferase: fdft1 (135256957).
2) Presqualene diphosphate <=> Squalene. Presqualene diphosphate + NADPH + H+ <=> Diphosphate + Squalene + NADP+ (R02872, EC 2.5.1.21). Catalysed by farnesyl-diphosphate farnesyltransferase: fdft1.
3) Squalene <=> (S)-2,3-Epoxysqualene. Squalene + Oxygen + [Reduced NADPH---hemoprotein reductase] <=> (S)-2,3-Epoxysqualene + [Oxidized NADPH---hemoprotein reductase] + H2O (R02874, EC 1.14.14.17). Catalysed by squalene monooxygenase: sqlea (135256330).
4) (S)-2,3-Epoxysqualene <=> Lanosterol (R03199, EC 5.4.99.7). Catalysed by lanosterol synthase: lss (135249719).
5) Lanosterol <=> 4,4-Dimethyl-5alpha-cholesta-8,14,24-trien-3beta-ol. Lanosterol + 3 [Reduced NADPH---hemoprotein reductase] + 3 Oxygen <=> 4,4-Dimethyl-5alpha-cholesta-8,14,24-trien-3beta-ol + Formate + 3 [Oxidized NADPH---hemoprotein reductase] + 4 H2O (R05640, EC 1.14.14.154). Catalysed by sterol 14alpha-demethylase: cyp51a1 (135260395).
6) 4,4-Dimethyl-5alpha-cholesta-8,14,24-trien-3beta-ol <=> 14-Demethyllanosterol. 14-Demethyllanosterol + NADP+ <=> 4,4-Dimethyl-5alpha-cholesta-8,14,24-trien-3beta-ol + NADPH + H+ (R05639, EC 1.3.1.70). Catalysed by Delta14-sterol reductase: tm7sf2 (135262838); Delta14-sterol reductase (lamin-B receptor): lbr (135257491).
7) 14-Demethyllanosterol <=> 4alpha-Methylzymosterol-4-carboxylate. Reaction R07509. No gene is listed for this step.
8) 4alpha-Methylzymosterol-4-carboxylate <=> 3-Keto-4-methylzymosterol. 4alpha-Methylzymosterol-4-carboxylate + NADP+ <=> 3-Keto-4-methylzymosterol + NADPH + H+ + CO2 (R07494, EC 1.1.1.170). Catalysed by sterol-4alpha-carboxylate 3-dehydrogenase (decarboxylating): nsdhl (135262877).
9) 3-Keto-4-methylzymosterol <=> 4alpha-Methylzymosterol. 3-Keto-4-methylzymosterol + NADPH + H+ <=> 4alpha-Methylzymosterol + NADP+ (R07495, EC 1.1.1.270). Catalysed by 17beta-estradiol 17-dehydrogenase / 3beta-hydroxysteroid 3-dehydrogenase: hsd17b7 (135256579).
10) 4alpha-Methylzymosterol <=> 4alpha-Carboxy-5alpha-cholesta-8,24-dien-3beta-ol. Reaction R12403. No gene is listed for this step.
11) 4alpha-Carboxy-5alpha-cholesta-8,24-dien-3beta-ol <=> Zymosterone. 4alpha-Carboxy-5alpha-cholesta-8,24-dien-3beta-ol + NADP+ <=> Zymosterone + NADPH + H+ + CO2 (R12404, EC 1.1.1.170). Catalysed by sterol-4alpha-carboxylate 3-dehydrogenase (decarboxylating): nsdhl.
12) Zymosterone <=> Zymosterol. Zymosterone + NADPH + H+ <=> Zymosterol + NADP+ (R12405, EC 1.1.1.270). Catalysed by 17beta-estradiol 17-dehydrogenase / 3beta-hydroxysteroid 3-dehydrogenase: hsd17b7.
13) Zymosterol <=> Fecosterol. Reaction R04427. No gene is listed for this step.
14) Fecosterol => Episterol. Reaction R07497. No gene is listed for this step.
15) Episterol <=> 5-Dehydroepisterol. Episterol + 2 Ferrocytochrome b5 + Oxygen + 2 H+ <=> 5-Dehydroepisterol + 2 Ferricytochrome b5 + 2 H2O (R07491, EC 1.14.19.20). Catalysed by Delta7-sterol 5-desaturase: sc5d (135263264).
16) 5-Dehydroepisterol <=> Ergosta-5,7,22,24(28)-tetraen-3beta-ol. Reaction R07506. No gene is listed for this step.
17) Ergosta-5,7,22,24(28)-tetraen-3beta-ol <=> Ergosterol. Reaction R05641. No gene is listed for this step.
18) Ergosterol => Vitamin D2. Ergosterol + hn <=> Vitamin D2 (R03677). Non-enzymatic.

[Photorespiration (module M00532, partly present)]
1) D-Ribulose 1,5-bisphosphate <=> 2-Phosphoglycolate + 3-Phospho-D-glycerate. Reaction R03140. No gene is listed for this step.
2) 2-Phosphoglycolate <=> Glycolate. 2-Phosphoglycolate + H2O <=> Glycolate + Orthophosphate (R01334, EC 3.1.3.18). Catalysed by phosphoglycolate phosphatase: pgp (135248338).
3) Glycolate + Oxygen <=> Glyoxylate + Hydrogen peroxide (R00475, EC 1.1.3.15). Catalysed by (S)-2-hydroxy-acid oxidase: hao2 (135240835), hao1 (135252634).
4) Hydrogen peroxide <=> Oxygen. 2 Hydrogen peroxide <=> Oxygen + 2 H2O (R00009, EC 1.11.1.6). Catalysed by catalase: cat (135242755).
5) From the product of step 3: Glyoxylate + L-Glutamate <=> 2-Oxoglutarate + Glycine. Glycine + 2-Oxoglutarate <=> Glyoxylate + L-Glutamate (R00372, EC 2.6.1.44). Catalysed by alanine-glyoxylate transaminase / (R)-3-amino-2-methylpropionate-pyruvate transaminase: agxt2 (135240200); alanine-glyoxylate transaminase / serine-glyoxylate transaminase / serine-pyruvate transaminase: agxta (135252529), agxtb (135256766).
Alternative to step 5: Glyoxylate => Glycine. L-Alanine + Glyoxylate <=> Pyruvate + Glycine (R00369, EC 2.6.1.44). Catalysed by alanine-glyoxylate transaminase / (R)-3-amino-2-methylpropionate-pyruvate transaminase: agxt2; alanine-glyoxylate transaminase / serine-glyoxylate transaminase / serine-pyruvate transaminase: agxta, agxtb.
6) Glycine <=> L-Serine. 5,10-Methylenetetrahydrofolate + Glycine + H2O <=> Tetrahydrofolate + L-Serine (R00945, EC 2.1.2.1). Catalysed by glycine hydroxymethyltransferase: shmt2 (135237477), shmt1 (135243360).
7) L-Serine + Glyoxylate <=> Hydroxypyruvate + Glycine (R00588, EC 2.6.1.45). Catalysed by alanine-glyoxylate transaminase / serine-glyoxylate transaminase / serine-pyruvate transaminase: agxta, agxtb.
8) Hydroxypyruvate <=> D-Glycerate. D-Glycerate + NAD+ <=> Hydroxypyruvate + NADH + H+ (R01388, EC 1.1.1.81). Catalysed by glyoxylate/hydroxypyruvate reductase: grhprb (135254390), grhpra (135254391). Alternatively: D-Glycerate + NADP+ <=> Hydroxypyruvate + NADPH + H+ (R01392, EC 1.1.1.79, 1.1.1.81). Catalysed by glyoxylate/hydroxypyruvate reductase: grhprb, grhpra.
9) D-Glycerate <=> 3-Phospho-D-glycerate. Reaction R01514. No gene is listed for this step.
10) From the product of step 7: Glycine <=> Ammonia. Glycine + Tetrahydrofolate + NAD+ <=> 5,10-Methylenetetrahydrofolate + Ammonia + CO2 + NADH + H+ (R01221, EC 1.4.1.27). Catalysed by glycine cleavage system P protein (glycine dehydrogenase): gldc (135233652), 135239389; dihydrolipoyl dehydrogenase: dldh (135258982); glycine cleavage system T protein (aminomethyltransferase): amt (135234081); glycine cleavage system H protein: gcshb (135255674).

[Ornithine-ammonia cycle (module M00978, partly present)]
1) Ammonia <=> L-Glutamine. ATP + L-Glutamate + Ammonia <=> ADP + Orthophosphate + L-Glutamine (R00253, EC 6.3.1.2). Catalysed by glutamine synthetase: 135239789, glulb (135252491), glula (135258359).
2) L-Glutamine <=> Carbamoyl phosphate. 2 ATP + L-Glutamine + HCO3- + H2O <=> 2 ADP + Orthophosphate + L-Glutamate + Carbamoyl phosphate (R00575, EC 6.3.5.5). Catalysed by carbamoyl-phosphate synthase / aspartate carbamoyltransferase / dihydroorotase: cad (135257468).
3) Carbamoyl phosphate <=> L-Citrulline. Carbamoyl phosphate + L-Ornithine <=> Orthophosphate + L-Citrulline (R01398, EC 2.1.3.3). Catalysed by ornithine carbamoyltransferase: otc (135240698).
4) L-Citrulline <=> N-(L-Arginino)succinate. ATP + L-Citrulline + L-Aspartate <=> AMP + Diphosphate + N-(L-Arginino)succinate (R01954, EC 6.3.4.5). Catalysed by argininosuccinate synthase: ass1 (135239441).
5) N-(L-Arginino)succinate <=> L-Arginine. N-(L-Arginino)succinate <=> Fumarate + L-Arginine (R01086, EC 4.3.2.1). Catalysed by argininosuccinate lyase: asl (135264142).
6) L-Arginine <=> CO2 + Ammonia. Reaction R13308. No gene is listed for this step.

[Glyoxylate cycle (module M00012, partly present)]
1) Acetyl-CoA + Oxaloacetate <=> Citrate. Citrate + CoA <=> Acetyl-CoA + H2O + Oxaloacetate (R00351, EC 2.3.3.1). Catalysed by citrate synthase: cs (135234434).
2) Citrate <=> cis-Aconitate. Citrate <=> cis-Aconitate + H2O (R01325, EC 4.2.1.3). Catalysed by aconitate hydratase: 135243092, aco2 (135248606), aco1 (135259296).
3) cis-Aconitate <=> Isocitrate. Isocitrate <=> cis-Aconitate + H2O (R01900, EC 4.2.1.3). Catalysed by aconitate hydratase: 135243092, aco2, aco1.
4) Isocitrate <=> Glyoxylate. Reaction R00479. No gene is listed for this step.
5) Acetyl-CoA + Glyoxylate => (S)-Malate. Reaction R00472 or R00473 then R10612. No gene is listed for this step.
6) (S)-Malate <=> Oxaloacetate. (S)-Malate + NAD+ <=> Oxaloacetate + NADH + H+ (R00342, EC 1.1.1.37). Catalysed by malate dehydrogenase: 135244194, mdh1ab (135245275); malate dehydrogenase: mdh2 (135263887).

[Further reactions]
Obtusifoliol <=> 4alpha-Methyl-5alpha-ergosta-8,14,24(28)-trien-3beta-ol. Obtusifoliol + 3 [Reduced NADPH---hemoprotein reductase] + 3 Oxygen <=> 4alpha-Methyl-5alpha-ergosta-8,14,24(28)-trien-3beta-ol + Formate + 3 [Oxidized NADPH---hemoprotein reductase] + 4 H2O (R05731, EC 1.14.14.154). Catalysed by sterol 14alpha-demethylase: cyp51a1.
4alpha-Methyl-5alpha-ergosta-8,14,24(28)-trien-3beta-ol <=> 4alpha-Methylfecosterol. 4alpha-Methyl-5alpha-ergosta-8,14,24(28)-trien-3beta-ol + NADPH + H+ <=> 4alpha-Methylfecosterol + NADP+ (R07483, EC 1.3.1.70). Catalysed by Delta14-sterol reductase: tm7sf2.
4alpha-Methylfecosterol <=> 24-Methylenelophenol (R07484, EC 5.3.3.5). Catalysed by cholestenol Delta-isomerase: ebp (135238532).
Delta7-Avenasterol <=> 5-Dehydroavenasterol. Delta7-Avenasterol + 2 Ferrocytochrome b5 + Oxygen + 2 H+ <=> 5-Dehydroavenasterol + 2 Ferricytochrome b5 + 2 H2O (R07486, EC 1.14.19.20). Catalysed by Delta7-sterol 5-desaturase: sc5d.
5-Dehydroavenasterol <=> Isofucosterol (R07487, EC 1.3.1.21). Catalysed by 7-dehydrocholesterol reductase: dhcr7 (135255295).
Isofucosterol <=> beta-Sitosterol. Isofucosterol + NADPH + H+ <=> beta-Sitosterol + NADP+ (R07488, EC 1.3.1.-). Catalysed by Delta24-sterol reductase: dhcr24 (135253770).
5-Dehydroepisterol <=> 24-Methylenecholesterol (R07492, EC 1.3.1.21). Catalysed by 7-dehydrocholesterol reductase: dhcr7.
24-Methylenecholesterol <=> Campesterol. 24-Methylenecholesterol + NADPH + H+ <=> Campesterol + NADP+ (R07493, EC 1.3.1.-). Catalysed by Delta24-sterol reductase: dhcr24.
OPC8-CoA <=> trans-2-Enoyl-OPC8-CoA. OPC8-CoA + FAD <=> trans-2-Enoyl-OPC8-CoA + FADH2 (R07888, EC 1.3.3.6). Catalysed by acyl-CoA oxidase: acox1 (135249052), acox3 (135259959).
3-Oxo-OPC8-CoA <=> OPC6-CoA. OPC6-CoA + Acetyl-CoA <=> CoA + 3-Oxo-OPC8-CoA (R07891, EC 2.3.1.16). Catalysed by acetyl-CoA acyltransferase 1: acaa1.
OPC6-CoA <=> trans-2-Enoyl-OPC6-CoA. OPC6-CoA + FAD <=> trans-2-Enoyl-OPC6-CoA + FADH2 (R07892, EC 1.3.3.6). Catalysed by acyl-CoA oxidase: acox1, acox3.
3-Oxo-OPC6-CoA <=> OPC4-CoA. OPC4-CoA + Acetyl-CoA <=> CoA + 3-Oxo-OPC6-CoA (R07895, EC 2.3.1.16). Catalysed by acetyl-CoA acyltransferase 1: acaa1.
OPC4-CoA <=> trans-2-Enoyl-OPC4-CoA. OPC4-CoA + FAD <=> trans-2-Enoyl-OPC4-CoA + FADH2 (R07896, EC 1.3.3.6). Catalysed by acyl-CoA oxidase: acox1, acox3.
3-Oxo-OPC4-CoA <=> (+)-7-Isojasmonic acid CoA. (+)-7-Isojasmonic acid CoA + Acetyl-CoA <=> CoA + 3-Oxo-OPC4-CoA (R07899, EC 2.3.1.16). Catalysed by acetyl-CoA acyltransferase 1: acaa1.
3-Methyl-2-oxobutanoic acid <=> L-Valine. L-Valine + 2-Oxoglutarate <=> 3-Methyl-2-oxobutanoic acid + L-Glutamate (R01214, EC 2.6.1.42). Catalysed by branched-chain amino acid aminotransferase: bcat2 (135243347), 135248019, bcat1 (135259173).
(S)-3-Methyl-2-oxopentanoic acid <=> L-Isoleucine. L-Isoleucine + 2-Oxoglutarate <=> (S)-3-Methyl-2-oxopentanoic acid + L-Glutamate (R02199, EC 2.6.1.42). Catalysed by branched-chain amino acid aminotransferase: bcat2, 135248019, bcat1.
L-Glutamate <=> L-Glutamyl-tRNA(Glu). tRNA(Glu) + L-Glutamate + ATP <=> L-Glutamyl-tRNA(Glu) + Diphosphate + AMP (R05578, EC 6.1.1.17). Catalysed by glutamyl-tRNA synthetase: ears2 (135248135); bifunctional glutamyl/prolyl-tRNA synthetase: eprs1 (135238434).
Riboflavin <=> FMN. ATP + Riboflavin <=> ADP + FMN (R00549, EC 2.7.1.26). Catalysed by riboflavin kinase: rfk (135233471), 135239075.
FMN <=> FAD. ATP + FMN <=> Diphosphate + FAD (R00161, EC 2.7.7.2). Catalysed by FAD synthetase: flad1 (135265038).
4-Hydroxybenzoate + all-trans-Polyprenyl diphosphate <=> 4-Hydroxy-3-polyprenylbenzoate. all-trans-Polyprenyl diphosphate + 4-Hydroxybenzoate <=> 4-Hydroxy-3-polyprenylbenzoate + Diphosphate (R05000, EC 2.5.1.39). Catalysed by 4-hydroxybenzoate polyprenyltransferase: coq2 (135233656).
2-Methoxy-6-all-trans-polyprenyl-1,4-benzoquinol <=> 5-Methoxy-2-methyl-3-(all-trans-polyprenyl)benzene-1,4-diol. S-Adenosyl-L-methionine + 2-Methoxy-6-all-trans-polyprenyl-1,4-benzoquinol <=> S-Adenosyl-L-homocysteine + 5-Methoxy-2-methyl-3-(all-trans-polyprenyl)benzene-1,4-diol (R09737, EC 2.1.1.201). Catalysed by 2-methoxy-6-polyprenyl-1,4-benzoquinol methylase: coq5 (135264813).
D-Fructose 6-phosphate <=> D-Mannose 6-phosphate. D-Mannose 6-phosphate <=> D-Fructose 6-phosphate (R00772, EC 5.3.1.8). Catalysed by mannose-6-phosphate isomerase: mpi (135242316).
D-Mannose 6-phosphate <=> D-Mannose 1-phosphate (R01818, EC 5.4.2.8). Catalysed by phosphomannomutase: pmm2 (135248271).
D-Mannose 1-phosphate <=> GDP-mannose. GTP + D-Mannose 1-phosphate <=> Diphosphate + GDP-mannose (R00885, EC 2.7.7.13). Catalysed by mannose-1-phosphate guanylyltransferase: gmppb (135237669), gmppaa (135250837).
L-Galactose <=> L-Galactono-1,4-lactone. L-Galactose + NAD+ <=> L-Galactono-1,4-lactone + NADH + H+ (R07675, EC 1.1.1.122). Catalysed by D-threo-aldose 1-dehydrogenase: hsd17b14 (135243245).
L-Tryptophan <=> Tryptamine. L-Tryptophan <=> Tryptamine + CO2 (R00685, EC 4.1.1.105, 4.1.1.28). Catalysed by aromatic-L-amino-acid/L-tryptophan decarboxylase: ddc (135260076).
Amylose <=> Starch (R02110, EC 2.4.1.18). Catalysed by 1,4-alpha-glucan branching enzyme: 135235717.
L-Aspartate <=> beta-Alanine. L-Aspartate <=> beta-Alanine + CO2 (R00489, EC 4.1.1.15). Catalysed by glutamate decarboxylase: gad1a (135250629), gad2 (135253346), gad3 (135260866), 135260881.
dTDP-glucose <=> dTDP-4-oxo-6-deoxy-D-glucose. dTDP-glucose <=> dTDP-4-oxo-6-deoxy-D-glucose + H2O (R06513, EC 4.2.1.46). Catalysed by dTDP-glucose 4,6-dehydratase: 135241087.
Phenylpyruvate <=> L-Phenylalanine. L-Phenylalanine + 2-Oxoglutarate <=> Phenylpyruvate + L-Glutamate (R00694, EC 2.6.1.1, 2.6.1.5). Catalysed by tyrosine aminotransferase: tat (135254925); aspartate aminotransferase, cytoplasmic: 135261306; aspartate aminotransferase, mitochondrial: 135255785.
24-Methylenecholesterol <=> 24-epi-Campesterol. 24-Methylenecholesterol + NADPH + H+ <=> 24-epi-Campesterol + NADP+ (R11096, EC 1.3.1.-). Catalysed by Delta24-sterol reductase: dhcr24.
trans,trans-Farnesyl diphosphate <=> ditrans,polycis-Polyprenyl diphosphate. trans,trans-Farnesyl diphosphate + n Isopentenyl diphosphate <=> ditrans,polycis-Polyprenyl diphosphate + n Diphosphate (R05556, EC 2.5.1.87). Catalysed by ditrans,polycis-polyprenyl diphosphate synthase: dhdds (135264919); dehydrodolichyl diphosphate syntase complex subunit NUS1: nus1 (135257517).
trans,trans-Farnesyl diphosphate <=> all-trans-Decaprenyl diphosphate. trans,trans-Farnesyl diphosphate + 7 Isopentenyl diphosphate <=> all-trans-Decaprenyl diphosphate + 7 Diphosphate (R09249, EC 2.5.1.91). Catalysed by decaprenyl-diphosphate synthase subunit 1: pdss1 (135260886); decaprenyl-diphosphate synthase subunit 2: pdss2 (135236414).
trans,trans-Farnesyl diphosphate <=> S-Farnesyl protein. trans,trans-Farnesyl diphosphate + Protein-cysteine <=> S-Farnesyl protein + Diphosphate (R09844, EC 2.5.1.58). Catalysed by protein farnesyltransferase subunit beta: 135250569, fntb (135257164); protein farnesyltransferase/geranylgeranyltransferase type-1 subunit alpha: fnta (135236432).
S-Farnesyl protein <=> Protein C-terminal S-farnesyl-L-cysteine. S-Farnesyl protein + H2O <=> Protein C-terminal S-farnesyl-L-cysteine + Peptide (R09845, EC 3.4.24.84). Catalysed by STE24 endopeptidase: zmpste24 (135235604).
Protein C-terminal S-farnesyl-L-cysteine <=> Protein C-terminal S-farnesyl-L-cysteine methyl ester. S-Adenosyl-L-methionine + Protein C-terminal S-farnesyl-L-cysteine <=> S-Adenosyl-L-homocysteine + Protein C-terminal S-farnesyl-L-cysteine methyl ester (R04496, EC 2.1.1.100). Catalysed by protein-S-isoprenylcysteine O-methyltransferase: icmt (135233948), 135238329.
Farnesylcysteine <=> 2-trans,6-trans-Farnesal. Farnesylcysteine + Oxygen + H2O <=> 2-trans,6-trans-Farnesal + L-Cysteine + Hydrogen peroxide (R09562, EC 1.8.3.5, 1.8.3.6). Catalysed by prenylcysteine oxidase / farnesylcysteine lyase: pcyox1 (135240121).
Lanosterol <=> 4,4-Dimethyl-5alpha-cholesta-8,14,24-trien-3beta-ol. Lanosterol + 6 Reduced ferredoxin + 6 H+ + 3 Oxygen <=> 4,4-Dimethyl-5alpha-cholesta-8,14,24-trien-3beta-ol + Formate + 6 Oxidized ferredoxin + 4 H2O (R12323, EC 1.14.15.36). Catalysed by sterol 14alpha-demethylase: cyp51a1.
Zymosterol <=> 5alpha-Cholest-8-en-3beta-ol. Zymosterol + NADPH + H+ <=> 5alpha-Cholest-8-en-3beta-ol + NADP+ (R07498, EC 1.3.1.72). Catalysed by Delta24-sterol reductase: dhcr24.
Acyl-carrier protein + Malonyl-CoA <=> Malonyl-[acyl-carrier protein]. Malonyl-CoA + Acyl-carrier protein <=> CoA + Malonyl-[acyl-carrier protein] (R01626, EC 2.3.1.39). Catalysed by [acyl-carrier-protein] S-malonyltransferase: mcat (135258957).
Acetyl-CoA <=> Malonyl-CoA. ATP + Acetyl-CoA + HCO3- <=> ADP + Orthophosphate + Malonyl-CoA (R00742, EC 6.4.1.2). Catalysed by acetyl-CoA carboxylase / biotin carboxylase 2: acacb (135264735); acetyl-CoA carboxylase / biotin carboxylase 1: acaca (135262544).
Acetaldehyde <=> Acetate. Acetaldehyde + NAD+ + H2O <=> Acetate + NADH + H+ (R00710, EC 1.2.1.3). Catalysed by aldehyde dehydrogenase (NAD+): 135235790, aldh16a1 (135243118), 135264143, aldh3a2b (135264144), 135264633; aldehyde dehydrogenase family 9 member A1: aldh9a1a.1 (135253868); aldehyde dehydrogenase family 7 member A1: aldh7a1 (135238952).
Acetate <=> Acetyl-CoA. ATP + Acetate + CoA <=> AMP + Diphosphate + Acetyl-CoA (R00235, EC 6.2.1.1). Catalysed by acetyl-CoA synthetase: acss2 (135233990), 135237203, acss1 (135245265), 135257144, acss2l (135260977).
Propanoyl-CoA + Acetyl-CoA <=> 2-Methylacetoacetyl-CoA. Propanoyl-CoA + Acetyl-CoA <=> CoA + 2-Methylacetoacetyl-CoA (R00927, EC 2.3.1.16). Catalysed by acetyl-CoA acyltransferase 2: acaa2; acetyl-CoA acyltransferase: hadhb; acetyl-CoA acyltransferase 1: acaa1.
cis-beta-D-Glucosyl-2-hydroxycinnamate <=> cis-2-Hydroxycinnamate. cis-beta-D-Glucosyl-2-hydroxycinnamate + H2O <=> cis-2-Hydroxycinnamate + D-Glucose (R04998, EC 3.2.1.21). Catalysed by beta-glucosidase: gba3 (135259278).
Acetaldehyde <=> Acetate. Acetaldehyde + NADP+ + H2O <=> Acetate + NADPH + H+ (R00711, EC 1.2.1.5). Catalysed by aldehyde dehydrogenase (NAD(P)+): aldh3b1 (135243746), aldh3b4 (135264728).
Very-long-chain acyl-CoA + Malonyl-CoA <=> Very-long-chain 3-oxoacyl-CoA. Very-long-chain acyl-CoA + Malonyl-CoA <=> Very-long-chain 3-oxoacyl-CoA + CO2 + CoA (R10825, EC 2.3.1.199). Catalysed by elongation of very long chain fatty acids protein 2: elovl2 (135252742); elongation of very long chain fatty acids protein 5: elovl5 (135244613); elongation of very long chain fatty acids protein 1: elovl1b (135252515), elovl1a (135256401); elongation of very long chain fatty acids protein 4: 135256884, elovl8a (135258307), elovl4a (135258875); elongation of very long chain fatty acids protein 7: elovl7a (135233447), 135239429.
Malonyl-CoA <=> Dodecanoyl-[acyl-carrier protein]. Malonyl-CoA + Acetyl-CoA <=> Dodecanoyl-[acyl-carrier protein] (R11671). Catalysed by [acyl-carrier-protein] S-malonyltransferase: mcat.
4-Hydroxybenzoate + all-trans-Nonaprenyl diphosphate <=> 3-Nonaprenyl-4-hydroxybenzoate. all-trans-Nonaprenyl diphosphate + 4-Hydroxybenzoate <=> Diphosphate + 3-Nonaprenyl-4-hydroxybenzoate (R07273, EC 2.5.1.39). Catalysed by 4-hydroxybenzoate polyprenyltransferase: coq2.
(9Z,12Z,15Z)-Octadecatrienoic acid <=> Stearidonic acid. (9Z,12Z,15Z)-Octadecatrienoic acid + Reduced acceptor + Oxygen <=> Stearidonic acid + Acceptor + 2 H2O (R07861, EC 1.14.19.-). Catalysed by acyl-CoA 6-desaturase (Delta-6 desaturase): fads2 (135242615).
L-Aspartate <=> Oxaloacetate. L-Aspartate + 2-Oxoglutarate <=> Oxaloacetate + L-Glutamate (R00355, EC 2.6.1.1). Catalysed by aspartate aminotransferase, cytoplasmic: 135261306; aspartate aminotransferase, mitochondrial: 135255785.
Pyruvate <=> Phosphoenolpyruvate. ATP + Pyruvate <=> ADP + Phosphoenolpyruvate (R00200, EC 2.7.1.40). Catalysed by pyruvate kinase: pklr (135233351), 135241901, pkma (135255203).
Pyruvate <=> Acetyl-CoA. Pyruvate + CoA + NAD+ <=> Acetyl-CoA + CO2 + NADH + H+ (R00209, EC 1.2.1.104). Catalysed by pyruvate dehydrogenase E1 component subunit alpha: pdha1a (135263098); pyruvate dehydrogenase E1 component subunit beta: pdhb (135237840); dihydrolipoyl dehydrogenase: dldh; pyruvate dehydrogenase E2 component (dihydrolipoyllysine-residue acetyltransferase): 135235780, dlat (135263251).
Oxaloacetate <=> Phosphoenolpyruvate. GTP + Oxaloacetate <=> GDP + Phosphoenolpyruvate + CO2 (R00431, EC 4.1.1.32). Catalysed by phosphoenolpyruvate carboxykinase (GTP): pck1 (135237932), pck2 (135260998).
Oxaloacetate <=> Phosphoenolpyruvate. ITP + Oxaloacetate <=> IDP + Phosphoenolpyruvate + CO2 (R00726, EC 4.1.1.32). Catalysed by phosphoenolpyruvate carboxykinase (GTP): pck1, pck2.
Sinapyl alcohol <=> Syringyl lignin (R03919, EC 1.11.1.7). Catalysed by peroxiredoxin 6: prdx6 (135253801).
3,4-Dihydroxy-L-phenylalanine <=> Dopamine. 3,4-Dihydroxy-L-phenylalanine <=> Dopamine + CO2 (R02080, EC 4.1.1.28). Catalysed by aromatic-L-amino-acid/L-tryptophan decarboxylase: ddc.
Dopamine <=> 3,4-Dihydroxyphenylacetaldehyde. Dopamine + H2O + Oxygen <=> 3,4-Dihydroxyphenylacetaldehyde + Ammonia + Hydrogen peroxide (R04300, EC 1.4.3.21, 1.4.3.4). Catalysed by monoamine oxidase: si:ch211-127i16.2 (135238920), 135250092, 135250549; primary-amine oxidase: aoc2 (135243254).
L-Tyrosine <=> 3-(4-Hydroxyphenyl)pyruvate. L-Tyrosine + H2O + Oxygen <=> 3-(4-Hydroxyphenyl)pyruvate + Ammonia + Hydrogen peroxide (R00729, EC 1.4.3.2). Catalysed by L-amino-acid oxidase: il4i1 (135236956).
L-Tyrosine <=> 3,4-Dihydroxy-L-phenylalanine. L-Tyrosine + Oxygen <=> 3,4-Dihydroxy-L-phenylalanine + H2O (R00731, EC 1.14.18.1). Catalysed by tyrosinase: tyr (135236000), 135263156.
L-Tyrosine <=> 3-(4-Hydroxyphenyl)pyruvate. L-Tyrosine + 2-Oxoglutarate <=> 3-(4-Hydroxyphenyl)pyruvate + L-Glutamate (R00734, EC 2.6.1.1, 2.6.1.5). Catalysed by tyrosine aminotransferase: tat; aspartate aminotransferase, cytoplasmic: 135261306; aspartate aminotransferase, mitochondrial: 135255785.
L-Tyrosine <=> Tyramine. L-Tyrosine <=> Tyramine + CO2 (R00736, EC 4.1.1.28). Catalysed by aromatic-L-amino-acid/L-tryptophan decarboxylase: ddc.
Tyramine <=> Dopamine. Tyramine + Oxygen + NADH + H+ <=> Dopamine + NAD+ + H2O (R02383, EC 1.14.18.1). Catalysed by tyrosinase: tyr, 135263156.
L-Tyrosine <=> 3,4-Dihydroxy-L-phenylalanine. L-Tyrosine + Tetrahydrobiopterin + Oxygen <=> 3,4-Dihydroxy-L-phenylalanine + 4a-Hydroxytetrahydrobiopterin (R07212, EC 1.14.16.2). Catalysed by tyrosine 3-monooxygenase: 135242146, th (135255610), th2 (135259189).
Coniferyl alcohol <=> Guaiacyl lignin (R02596, EC 1.11.1.7). Catalysed by peroxiredoxin 6: prdx6.
4-Coumaryl alcohol <=> p-Hydroxyphenyl lignin (R04007, EC 1.11.1.7). Catalysed by peroxiredoxin 6: prdx6.
Dimethylallyl diphosphate <=> tRNA containing 6-isopentenyladenosine. Dimethylallyl diphosphate + tRNA adenine <=> Diphosphate + tRNA containing 6-isopentenyladenosine (R01122, EC 2.5.1.75). Catalysed by tRNA dimethylallyltransferase: trit1 (135261355).
Menaquinone <=> Menaquinol. Menaquinone + H+ + NADH <=> Menaquinol + NAD+ (R02964, EC 1.6.5.2). Catalysed by NAD(P)H dehydrogenase (quinone): 135241736, nqo1 (135254928).
Menaquinol <=> 2,3-Epoxymenaquinone. 2,3-Epoxymenaquinone + Gla protein + H2O <=> Menaquinol + Gla protein precursor + CO2 + Oxygen (R09991, EC 4.1.1.90). Catalysed by vitamin K-dependent gamma-carboxylase: ggcx (135239159).
Menaquinone <=> 2,3-Epoxymenaquinone. 2,3-Epoxymenaquinone + Dithiothreitol <=> Menaquinone + Oxidized dithiothreitol + H2O (R09992, EC 1.17.4.4). Catalysed by vitamin-K-epoxide reductase (warfarin-sensitive): 135235785, vkorc1 (135249242), vkorc1l1 (135263821).
Phylloquinol <=> Phylloquinone. Phylloquinone + NADH + H+ <=> Phylloquinol + NAD+ (R03816, EC 1.6.5.2). Catalysed by NAD(P)H dehydrogenase (quinone): 135241736, nqo1.
Phylloquinone <=> Vitamin K1 epoxide. Phylloquinone + Oxidized dithiothreitol + H2O <=> Vitamin K1 epoxide + Dithiothreitol (R03511, EC 1.17.4.4). Catalysed by vitamin-K-epoxide reductase (warfarin-sensitive): 135235785, vkorc1, vkorc1l1.
Phylloquinol <=> Vitamin K1 epoxide. Gla protein + Vitamin K1 epoxide + H2O <=> Gla protein precursor + Phylloquinol + CO2 + Oxygen (R05144, EC 4.1.1.90). Catalysed by vitamin K-dependent gamma-carboxylase: ggcx.
L-Histidine <=> Histamine. L-Histidine <=> Histamine + CO2 (R01167, EC 4.1.1.22). Catalysed by histidine decarboxylase: hdc (135242263).
2-Oxoglutarate <=> Succinyl-CoA. 2-Oxoglutarate + CoA + NAD+ <=> Succinyl-CoA + CO2 + NADH + H+ (R08549, EC 1.2.1.105). Catalysed by 2-oxoglutarate dehydrogenase E1 component: ogdhl (135244814); dihydrolipoyl dehydrogenase: dldh; 2-oxoglutarate dehydrogenase E2 component (dihydrolipoamide succinyltransferase): dlst (135250979), 135257085.
L-Glutamate <=> L-Glutamyl 5-phosphate. ATP + L-Glutamate <=> ADP + L-Glutamyl 5-phosphate (R00239, EC 2.7.2.11). Catalysed by delta-1-pyrroline-5-carboxylate synthetase: aldh18a1 (135247590).
L-Glutamate <=> N-Acetyl-L-glutamate. Acetyl-CoA + L-Glutamate <=> CoA + N-Acetyl-L-glutamate (R00259, EC 2.3.1.1). Catalysed by N-acetylglutamate synthase: nags (135242833).
Uroporphyrinogen I <=> Coproporphyrinogen I. Uroporphyrinogen I <=> Coproporphyrinogen I + 4 CO2 (R04972, EC 4.1.1.37). Catalysed by uroporphyrinogen decarboxylase: urod.
Coproporphyrinogen III <=> Coproporphyrin III. Coproporphyrinogen III + 3 Oxygen <=> Coproporphyrin III + 3 Hydrogen peroxide (R04178, EC 1.3.3.15). Catalysed by protoporphyrinogen/coproporphyrinogen III oxidase: ppox.
Heme <=> Biliverdin. Heme + 3 [Reduced NADPH---hemoprotein reductase] + 3 Oxygen <=> Biliverdin + CO + Fe2+ + 3 [Oxidized NADPH---hemoprotein reductase] + 3 H2O (R00311, EC 1.14.14.18). Catalysed by heme oxygenase 1: hmox1a (135242916), 135248903.
Heme <=> Heme O. Heme + H2O + trans,trans-Farnesyl diphosphate <=> Heme O + Diphosphate (R07411, EC 2.5.1.141). Catalysed by heme o synthase: cox10 (135248589).
Heme O <=> Heme A. Heme O + H2O + 2 Acceptor <=> Heme A + 2 Reduced acceptor (R07412, EC 1.17.99.9). Catalysed by heme a synthase: cox15 (135244388).
3-Phospho-D-glycerate <=> 3-Phospho-D-glyceroyl phosphate. ATP + 3-Phospho-D-glycerate <=> ADP + 3-Phospho-D-glyceroyl phosphate (R01512, EC 2.7.2.3). Catalysed by phosphoglycerate kinase: pgk1 (135262610).
3-Phospho-D-glycerate <=> 3-Phosphonooxypyruvate. 3-Phospho-D-glycerate + NAD+ <=> 3-Phosphonooxypyruvate + NADH + H+ (R01513, EC 1.1.1.95). Catalysed by D-3-phosphoglycerate dehydrogenase / 2-oxoglutarate reductase: phgdh (135251985).
L-Serine <=> Pyruvate. L-Serine <=> Pyruvate + Ammonia (R00220, EC 4.3.1.17, 4.3.1.19). Catalysed by threonine dehydratase: 135244821; L-serine/L-threonine ammonia-lyase: sdsl (135248707), 135264611.
L-Serine <=> O-Phospho-L-serine. O-Phospho-L-serine + H2O <=> L-Serine + Orthophosphate (R00582, EC 3.1.3.3). Catalysed by phosphoserine phosphatase: psph (135264176).
O-Phospho-L-serine <=> 3-Phosphonooxypyruvate. O-Phospho-L-serine + 2-Oxoglutarate <=> 3-Phosphonooxypyruvate + L-Glutamate (R04173, EC 2.6.1.52). Catalysed by phosphoserine aminotransferase: psat1 (135233474).
L-Cystathionine <=> L-Cysteine. L-Cystathionine + H2O <=> L-Cysteine + Ammonia + 2-Oxobutanoate (R01001, EC 4.4.1.1). Catalysed by cystathionine gamma-lyase: 135253730.
L-Homocysteine <=> L-Methionine. 5-Methyltetrahydrofolate + L-Homocysteine <=> Tetrahydrofolate + L-Methionine (R00946, EC 2.1.1.13). Catalysed by 5-methyltetrahydrofolate--homocysteine methyltransferase: mtr (135247267).
2-Oxo-5-methylthiopentanoic acid <=> Homomethionine. 2-Oxo-5-methylthiopentanoic acid + L-Amino acid <=> Homomethionine + 2-Oxo acid (R08622, EC 2.6.1.-). Catalysed by branched-chain amino acid aminotransferase: bcat2, 135248019, bcat1.
L-Homocysteine <=> L-Methionine. Betaine + L-Homocysteine <=> N,N-Dimethylglycine + L-Methionine (R02821, EC 2.1.1.5). Catalysed by betaine-homocysteine S-methyltransferase: bhmt (135239251).
L-Homocysteine <=> L-Methionine. S-Methyl-L-methionine + L-Homocysteine <=> 2 L-Methionine (R11063, EC 2.1.1.10). Catalysed by homocysteine S-methyltransferase: zgc:172121 (135240615).
D-Glycerate <=> 2-Phospho-D-glycerate. D-Glycerate + ATP <=> 2-Phospho-D-glycerate + ADP (R08572, EC 2.7.1.165). Catalysed by glycerate 2-kinase: glyctk (135234139).
2-Phospho-D-glycerate <=> Phosphoenolpyruvate. 2-Phospho-D-glycerate <=> Phosphoenolpyruvate + H2O (R00658, EC 4.2.1.11). Catalysed by enolase 1/2/3: 135235353; enolase 4: eno4 (135244992).
2-Phospho-D-glycerate <=> 3-Phospho-D-glycerate (R01518, EC 5.4.2.11). Catalysed by 2,3-bisphosphoglycerate-dependent phosphoglycerate mutase: pgam2 (135239701), pgam1a (135244859), pgam1b (135247421).
Ammonia <=> L-Glutamine. L-Glutamine + H2O <=> L-Glutamate + Ammonia (R00256, EC 3.5.1.2, 6.3.5.5). Catalysed by glutaminase: 135235151; carbamoyl-phosphate synthase / aspartate carbamoyltransferase / dihydroorotase: cad.
L-Proline <=> (S)-1-Pyrroline-5-carboxylate. L-Proline + NAD+ <=> (S)-1-Pyrroline-5-carboxylate + NADH + H+ (R01248, EC 1.5.1.2). Catalysed by pyrroline-5-carboxylate reductase: 135243625, pycr1b (135249321), pycr3 (135254227).
L-Proline <=> (S)-1-Pyrroline-5-carboxylate. L-Proline + NADP+ <=> (S)-1-Pyrroline-5-carboxylate + NADPH + H+ (R01251, EC 1.5.1.2). Catalysed by pyrroline-5-carboxylate reductase: 135243625, pycr1b, pycr3.
L-Proline <=> (S)-1-Pyrroline-5-carboxylate. L-Proline + Quinone <=> (S)-1-Pyrroline-5-carboxylate + Hydroquinone (R01253, EC 1.5.5.2). Catalysed by proline dehydrogenase: 135239581, prodhb (135264781).
ATP + Glycerol <=> ADP + sn-Glycerol 3-phosphate (R00847, EC 2.7.1.30). Catalysed by glycerol kinase: 135240801.
ATP + Glycerone <=> ADP + Glycerone phosphate (R01011, EC 2.7.1.29). Catalysed by triose/dihydroxyacetone kinase / FAD-AMP lyase (cyclizing): tkfc (135259400).
ADP <=> ATP. ATP + H2O <=> ADP + Orthophosphate (R00086, EC 3.6.1.15, 3.6.1.5). Catalysed by apyrase: entpd8 (135233099), entpd3 (135241959), entpd1 (135247594); nucleoside-triphosphatase: ntpcr (135245104).
ATP + 1-Acylglycerol <=> ADP + 1-Acyl-sn-glycerol 3-phosphate (R02757, EC 2.7.1.94). Catalysed by acylglycerol kinase: agk (135245889).
Links 1-Acylglycerol and Glycerol. 1-Acylglycerol + H2O <=> Glycerol + Fatty acid (R01351, EC 3.1.1.23). Catalysed by acylglycerol lipase: mgll (135234837); abhydrolase domain-containing protein 16A: abhd16a (135240392).
Links Glycerol and D-Glyceraldehyde. Glycerol + NAD+ <=> D-Glyceraldehyde + NADH + H+ (R01036, EC 1.1.1.21). Catalysed by aldehyde reductase: 135245526, akr1b1.2 (135259225).
Links D-Glyceraldehyde and D-Glycerate. D-Glyceraldehyde + NAD+ + H2O <=> D-Glycerate + NADH + H+ (R01752, EC 1.2.1.3). Catalysed by aldehyde dehydrogenase (NAD+): 135235790, aldh16a1, 135264143, aldh3a2b, 135264633; aldehyde dehydrogenase family 9 member A1: aldh9a1a.1; aldehyde dehydrogenase family 7 member A1: aldh7a1.
Links Triacylglycerol and 1,2-Diacyl-sn-glycerol. Triacylglycerol + H2O <=> 1,2-Diacyl-sn-glycerol + Fatty acid (R02250, EC 3.1.1.3). Catalysed by bile salt-stimulated lipase: 135239126; pancreatic lipase-related protein 1: 135244738; patatin-like phospholipase domain-containing protein 2: pnpla1 (135234964), pnpla2 (135255522); endothelial lipase: 135233512.
1,2-Diacyl-sn-glycerol <=> Phosphatidate. Phosphatidate + H2O <=> 1,2-Diacyl-sn-glycerol + Orthophosphate (R02239, EC 3.1.3.4). Catalysed by phospholipid phosphatase: 135233525, 135252373, plpp3 (135253779); phosphatidate phosphatase LPIN: 135260504; diacylglycerol diphosphate phosphatase / phosphatidate phosphatase: plpp4 (135245010), plpp5 (135264900).
Phosphatidylserine <=> Phosphatidylethanolamine. Phosphatidylserine <=> Phosphatidylethanolamine + CO2 (R02055, EC 4.1.1.65). Catalysed by phosphatidylserine decarboxylase: pisd (135239888).
